Generic genome-scale metabolic model of Homo sapiens (vttresearch/Comp2GPR): Reactions with no subsystem (part 10 of 11)
Organism: Homo sapiens
1522 reactions and 1083 genes.

reaction | equation | compartment | EC | gene rule | PMID
glycyl-tRNA(gly) phosphorylation | 855 ATP + 21 glycyl-tRNA(gly) + 856 H2O + 21 L-alanyl-tRNA(ala) + 20 L-arginyl-tRNA(arg) + 11 L-asparaginyl-tRNA(asn) + 10 L-aspartyl-tRNA(asp) + 5 L-cysteinyl-tRNA(cys) + 17 L-glutaminyl-tRNA(gln) + 22 L-glutamyl-tRNA(glu) + 6 L-histidyl-tRNA(his) + 10 L-isoleucyl-tRNA(ile) + 31 L-leucyl-tRNA(leu) + 19 L-lysyl-tRNA(lys) + 12 L-methionyl-tRNA(met) + 6 L-phenylalanyl-tRNA(phe) + 12 L-prolyl-tRNA(pro) + 20 L-seryl-tRNA(ser) + 12 L-threonyl-tRNA(thr) + 5 L-tryptophanyl-tRNA(trp) + 4 L-tyrosyl-tRNA(tyr) + 21 L-valyl-tRNA(val) -> 855 ADP + 1147 H+ + 855 Pi + STAR + 21 tRNA(ala) + 20 tRNA(arg) + 11 tRNA(asn) + 10 tRNA(asp) + 5 tRNA(cys) + 17 tRNA(gln) + 22 tRNA(glu) + 21 tRNA(gly) + 6 tRNA(his) + 10 tRNA(ile) + 31 tRNA(leu) + 19 tRNA(lys) + 12 tRNA(met) + 6 tRNA(phe) + 12 tRNA(pro) + 20 tRNA(ser) + 12 tRNA(thr) + 5 tRNA(trp) + 4 tRNA(tyr) + 21 tRNA(val) | cytosol | - | - | -
StAR related lipid transfer domain containing (cholesterol) | cholesterol + STAR -> cholesterol-STAR | cytosol | - | STARD7 or STARD8 or STARD13 or STAR or STARD9 or STARD4 or STARD5 or STARD6 or STARD10 | 15897605
glycyl-tRNA(gly) phosphorylation | 579 ATP + 13 glycyl-tRNA(gly) + 580 H2O + 10 L-alanyl-tRNA(ala) + 4 L-arginyl-tRNA(arg) + 3 L-asparaginyl-tRNA(asn) + 9 L-aspartyl-tRNA(asp) + 8 L-cysteinyl-tRNA(cys) + 4 L-glutaminyl-tRNA(gln) + 11 L-glutamyl-tRNA(glu) + 3 L-histidyl-tRNA(his) + 12 L-isoleucyl-tRNA(ile) + 28 L-leucyl-tRNA(leu) + 11 L-lysyl-tRNA(lys) + 4 L-methionyl-tRNA(met) + 5 L-phenylalanyl-tRNA(phe) + 19 L-prolyl-tRNA(pro) + 20 L-seryl-tRNA(ser) + 10 L-threonyl-tRNA(thr) + 3 L-tryptophanyl-tRNA(trp) + 4 L-tyrosyl-tRNA(tyr) + 12 L-valyl-tRNA(val) -> 579 ADP + GM2A + 767 H+ + 579 Pi + 10 tRNA(ala) + 4 tRNA(arg) + 3 tRNA(asn) + 9 tRNA(asp) + 8 tRNA(cys) + 4 tRNA(gln) + 11 tRNA(glu) + 13 tRNA(gly) + 3 tRNA(his) + 12 tRNA(ile) + 28 tRNA(leu) + 11 tRNA(lys) + 4 tRNA(met) + 5 tRNA(phe) + 19 tRNA(pro) + 20 tRNA(ser) + 10 tRNA(thr) + 3 tRNA(trp) + 4 tRNA(tyr) + 12 tRNA(val) | cytosol | - | - | -
glycyl-tRNA(gly) phosphorylation | 975 ATP + 28 glycyl-tRNA(gly) + 976 H2O + 38 L-alanyl-tRNA(ala) + 23 L-arginyl-tRNA(arg) + 5 L-asparaginyl-tRNA(asn) + 14 L-aspartyl-tRNA(asp) + 6 L-cysteinyl-tRNA(cys) + 7 L-glutaminyl-tRNA(gln) + 15 L-glutamyl-tRNA(glu) + 10 L-histidyl-tRNA(his) + 6 L-isoleucyl-tRNA(ile) + 37 L-leucyl-tRNA(leu) + 14 L-lysyl-tRNA(lys) + 14 L-methionyl-tRNA(met) + 10 L-phenylalanyl-tRNA(phe) + 26 L-prolyl-tRNA(pro) + 25 L-seryl-tRNA(ser) + 10 L-threonyl-tRNA(thr) + 3 L-tryptophanyl-tRNA(trp) + 14 L-tyrosyl-tRNA(tyr) + 20 L-valyl-tRNA(val) -> 975 ADP + apocytochrome-C + 1308 H+ + 975 Pi + 38 tRNA(ala) + 23 tRNA(arg) + 5 tRNA(asn) + 14 tRNA(asp) + 6 tRNA(cys) + 7 tRNA(gln) + 15 tRNA(glu) + 28 tRNA(gly) + 10 tRNA(his) + 6 tRNA(ile) + 37 tRNA(leu) + 14 tRNA(lys) + 14 tRNA(met) + 10 tRNA(phe) + 26 tRNA(pro) + 25 tRNA(ser) + 10 tRNA(thr) + 3 tRNA(trp) + 14 tRNA(tyr) + 20 tRNA(val) | cytosol | - | - | -
glycyl-tRNA(gly) phosphorylation | 1050 ATP + 18 glycyl-tRNA(gly) + 1051 H2O + 22 L-alanyl-tRNA(ala) + 12 L-arginyl-tRNA(arg) + 12 L-asparaginyl-tRNA(asn) + 26 L-aspartyl-tRNA(asp) + 6 L-cysteinyl-tRNA(cys) + 14 L-glutaminyl-tRNA(gln) + 15 L-glutamyl-tRNA(glu) + 9 L-histidyl-tRNA(his) + 12 L-isoleucyl-tRNA(ile) + 39 L-leucyl-tRNA(leu) + 18 L-lysyl-tRNA(lys) + 8 L-methionyl-tRNA(met) + 20 L-phenylalanyl-tRNA(phe) + 15 L-prolyl-tRNA(pro) + 31 L-seryl-tRNA(ser) + 25 L-threonyl-tRNA(thr) + 7 L-tryptophanyl-tRNA(trp) + 13 L-tyrosyl-tRNA(tyr) + 28 L-valyl-tRNA(val) -> 1050 ADP + glycogenin + 1389 H+ + 1050 Pi + 22 tRNA(ala) + 12 tRNA(arg) + 12 tRNA(asn) + 26 tRNA(asp) + 6 tRNA(cys) + 14 tRNA(gln) + 15 tRNA(glu) + 18 tRNA(gly) + 9 tRNA(his) + 12 tRNA(ile) + 39 tRNA(leu) + 18 tRNA(lys) + 8 tRNA(met) + 20 tRNA(phe) + 15 tRNA(pro) + 31 tRNA(ser) + 25 tRNA(thr) + 7 tRNA(trp) + 13 tRNA(tyr) + 28 tRNA(val) | cytosol | - | - | 10395894, 10721716, 15489334, 8602861, 8661012
UDP-alpha-D-glucose:glycogenin alpha-D-glucosyltransferase | glycogenin + 8 UDP-glucose -> glycogenin G8 + 8 H+ + 8 UDP | cytosol | 2.4.1.186 | GYG2 or GYG1 | 12133002, 4475632, 5810070
glycyl-tRNA(gly) phosphorylation | 1425 ATP + 32 glycyl-tRNA(gly) + 1426 H2O + 34 L-alanyl-tRNA(ala) + 22 L-arginyl-tRNA(arg) + 20 L-asparaginyl-tRNA(asn) + 22 L-aspartyl-tRNA(asp) + 10 L-cysteinyl-tRNA(cys) + 13 L-glutaminyl-tRNA(gln) + 31 L-glutamyl-tRNA(glu) + 16 L-histidyl-tRNA(his) + 25 L-isoleucyl-tRNA(ile) + 38 L-leucyl-tRNA(leu) + 35 L-lysyl-tRNA(lys) + 7 L-methionyl-tRNA(met) + 21 L-phenylalanyl-tRNA(phe) + 20 L-prolyl-tRNA(pro) + 43 L-seryl-tRNA(ser) + 25 L-threonyl-tRNA(thr) + 9 L-tryptophanyl-tRNA(trp) + 17 L-tyrosyl-tRNA(tyr) + 35 L-valyl-tRNA(val) -> 1425 ADP + 1904 H+ + LPL + 1425 Pi + 34 tRNA(ala) + 22 tRNA(arg) + 20 tRNA(asn) + 22 tRNA(asp) + 10 tRNA(cys) + 13 tRNA(gln) + 31 tRNA(glu) + 32 tRNA(gly) + 16 tRNA(his) + 25 tRNA(ile) + 38 tRNA(leu) + 35 tRNA(lys) + 7 tRNA(met) + 21 tRNA(phe) + 20 tRNA(pro) + 43 tRNA(ser) + 25 tRNA(thr) + 9 tRNA(trp) + 17 tRNA(tyr) + 35 tRNA(val) | cytosol | - | - | -
Protein pool for biomass reaction | 0.0721 glycyl-tRNA(gly) + 0.0801 L-alanyl-tRNA(ala) + 0.0512 L-arginyl-tRNA(arg) + 0.0375 L-asparaginyl-tRNA(asn) + 0.0556 L-aspartyl-tRNA(asp) + 0.0183 L-cysteinyl-tRNA(cys) + 0.0428 L-glutaminyl-tRNA(gln) + 0.0783 L-glutamyl-tRNA(glu) + 0.0228 L-histidyl-tRNA(his) + 0.0442 L-isoleucyl-tRNA(ile) + 0.0911 L-leucyl-tRNA(leu) + 0.0719 L-lysyl-tRNA(lys) + 0.0222 L-methionyl-tRNA(met) + 0.0368 L-phenylalanyl-tRNA(phe) + 0.051 L-prolyl-tRNA(pro) + 0.0661 L-seryl-tRNA(ser) + 0.0535 L-threonyl-tRNA(thr) + 0.0098 L-tryptophanyl-tRNA(trp) + 0.0281 L-tyrosyl-tRNA(tyr) + 0.0667 L-valyl-tRNA(val) -> 0.0801 tRNA(ala) + 0.0512 tRNA(arg) + 0.0375 tRNA(asn) + 0.0556 tRNA(asp) + 0.0183 tRNA(cys) + 0.0428 tRNA(gln) + 0.0783 tRNA(glu) + 0.0721 tRNA(gly) + 0.0228 tRNA(his) + 0.0442 tRNA(ile) + 0.0911 tRNA(leu) + 0.0719 tRNA(lys) + 0.0222 tRNA(met) + 0.0368 tRNA(phe) + 0.051 tRNA(pro) + 0.0661 tRNA(ser) + 0.0535 tRNA(thr) + 0.0098 tRNA(trp) + 0.0281 tRNA(tyr) + 0.0667 tRNA(val) + protein pool biomass | cytosol | - | - | -
NAD+:protein-L-arginine ADP-D-ribosyltransferase | [protein]-L-arginine + NAD+ -> [protein]-omega-N-(ADP-D-ribosyl)-L-arginine + H+ + nicotinamide | cytosol | 2.4.2.31 | SIRT6 or ART4 or ART1 or ART3 or ART5 | -
protein-omega-N-(ADP-D-ribosyl)-L-arginine ADP-ribosylhydrolase | [protein]-omega-N-(ADP-D-ribosyl)-L-arginine + H2O -> [protein]-L-arginine + ADP-ribose | cytosol | 3.2.2.19 | ADPRH | -
NAD+:protein-L-arginine ADP-D-ribosyltransferase | [protein]-L-arginine + H2O + NAD+ -> [protein] + H+ + N(omega)-(ADP-D-ribosyl)-L-arginine + nicotinamide | cytosol | 2.4.2.31 | SIRT6 or ART4 or ART1 or ART3 or ART5 | -
Nomega-(ADP-D-ribosyl)-L-arginine ADP-ribosylhydrolase | H2O + N(omega)-(ADP-D-ribosyl)-L-arginine -> ADP-ribose + arginine | cytosol | 3.2.2.19 | ADPRH | -
NAD+:poly(adenosine diphosphate D-ribose)ADP-D-ribosyltransferase | (ADP-D-ribosyl)n+1-acceptor + NAD+ <-> (ADP-D-ribosyl)n-acceptor + H+ + nicotinamide | cytosol | 2.4.2.30 | (TNKS2 and TNKS) or PARP3 or PARP12 or PARP4 or ZC3HAV1 or PARP11 or PARP2 or PARP6 or PARP9 or PARP16 or PARP1 or PARP8 or TIPARP or PARP14 or PARP15 or PARP10 | -
3-hydroxyacyl-CoA dehydrogenase (13-carboxy-alpha-tocotrienol) | 13-carboxy-alpha-tocotrienol + ATP + CoA + 2 H2O + NAD+ -> 11-carboxy-alpha-tocotrienol + AMP + 2 H+ + NADH + PPi + propanoyl-CoA | mitochondria | 1.1.1.35, 1.3.3.6, 2.3.1.176, 2.3.1.16, 3.1.2.2, 4.2.1.17, 5.1.99.4, 6.2.1.- | (HADHA and HADHB) or (ACAA1 and HADHA) or ECHS1 or (ACAT1 and HADH) or HSD17B10 or ACOX3 or ACOT7 or ACOT8 or ACOT2 or SLC27A1 or HSD17B4 or BAAT or SLC27A2 or SLC27A3 or AASDH or ACOX1 or ACSF2 or SLC27A4 or ACAA2 or ACSF3 or ACOT4 or ACOT1 or AMACR | -
3-hydroxyacyl-CoA dehydrogenase (11-carboxy-alpha-tocotrienol) | 11-carboxy-alpha-tocotrienol + ATP + CoA + 2 H2O + NAD+ + O2 -> 9-carboxy-alpha-tocotrienol + acetyl-CoA + AMP + 2 H+ + H2O2 + NADH + PPi | mitochondria | 1.1.1.35, 1.3.1.34, 1.3.3.6, 2.3.1.16, 3.1.2.2, 3.1.2.27, 4.2.1.17, 5.1.99.4, 5.3.3.8, 6.2.1.- | (HADHA and HADHB) or (ACAA1 and HADHA) or ECHS1 or (ACAT1 and HADH) or HSD17B10 or ACOX3 or ACOT7 or ACOT8 or DECR1 or ACOT2 or SLC27A1 or HSD17B4 or BAAT or SLC27A2 or SLC27A3 or AASDH or ACOX1 or ACSF2 or SLC27A4 or ACAA2 or ECI1 or ACSF3 or ACOT4 or ACOT1 or ECI2 or AMACR or DECR2 | -
9-carboxy-alpha-tocotrienol oxidation | 9-carboxy-alpha-tocotrienol + ATP + CoA + 2 H2O + NAD+ -> 7-carboxy-alpha-tocotrienol + AMP + 2 H+ + NADH + PPi + propanoyl-CoA | mitochondria | - | - | -
3-hydroxyacyl-CoA dehydrogenase (7-carboxy-alpha-tocotrienol) | 7-carboxy-alpha-tocotrienol + ATP + CoA + 2 H2O + O2 -> 5-carboxy-alpha-chromanol + acetyl-CoA + AMP + H+ + H2O2 + PPi | mitochondria | 1.1.1.35, 1.3.1.34, 1.3.3.6, 2.3.1.16, 3.1.2.2, 3.1.2.27, 4.2.1.17, 5.1.99.4, 5.3.3.8, 6.2.1.- | (HADHA and HADHB) or (ACAA1 and HADHA) or ECHS1 or (ACAT1 and HADH) or HSD17B10 or ACOX3 or ACOT7 or ACOT8 or DECR1 or ACOT2 or SLC27A1 or HSD17B4 or BAAT or SLC27A2 or SLC27A3 or AASDH or ACOX1 or ACSF2 or SLC27A4 or ACAA2 or ECI1 or ACSF3 or ACOT4 or ACOT1 or ECI2 or AMACR or DECR2 | -
3-hydroxyacyl-CoA dehydrogenase (5-carboxy-alpha-chromanol) | 5-carboxy-alpha-chromanol + ATP + CoA + 2 H2O + NAD+ + O2 -> 3-carboxy-alpha-chromanol + AMP + 2 H+ + H2O2 + NADH + PPi + propanoyl-CoA | mitochondria | 1.1.1.35, 1.3.3.6, 2.3.1.176, 2.3.1.16, 3.1.2.2, 4.2.1.17, 5.1.99.4, 6.2.1.- | (HADHA and HADHB) or (ACAA1 and HADHA) or ECHS1 or (ACAT1 and HADH) or HSD17B10 or ACOX3 or ACOT7 or ACOT8 or ACOT2 or SLC27A1 or HSD17B4 or BAAT or SLC27A2 or SLC27A3 or AASDH or ACOX1 or ACSF2 or SLC27A4 or ACAA2 or ACSF3 or ACOT4 or ACOT1 or AMACR | -
leukotriene-B4 20-monooxygenase (gamma-tocotrienol) | gamma-tocotrienol + H+ + NADPH + O2 -> 13-hydroxy-gamma-tocotrienol + H2O + NADP+ | cytosol | 1.14.14.94 | CYP4F11 or CYP4F22 or CYP4F2 or CYP4F8 or CYP4F3 | 11997390, 10191290, 12368403, 11997390, 10191290, 12368403
leukotriene-B4 20-monooxygenase (gamma-tocotrienol) | gamma-tocotrienol + H+ + NADPH + O2 -> 13-hydroxy-gamma-tocotrienol + H2O + NADP+ | endoplasmic reticulum | 1.14.14.94 | CYP4F11 or CYP4F22 or CYP4F2 or CYP4F8 or CYP4F3 | 11997390, 10191290, 12368403, 11997390, 10191290, 12368403
13-carboxy-gamma-tocotrienol oxidation | 13-carboxy-gamma-tocotrienol + ATP + CoA + 2 H2O + NAD+ -> 11-carboxy-gamma-tocotrienol + AMP + 2 H+ + NADH + PPi + propanoyl-CoA | mitochondria | - | - | -
3-hydroxyacyl-CoA dehydrogenase (11-carboxy-gamma-tocotrienol) | 11-carboxy-gamma-tocotrienol + ATP + CoA + 2 H2O + NAD+ + O2 -> 9-carboxy-gamma-tocotrienol + acetyl-CoA + AMP + 2 H+ + H2O2 + NADH + PPi | mitochondria | 1.1.1.35, 1.3.1.34, 1.3.3.6, 2.3.1.16, 3.1.2.2, 3.1.2.27, 4.2.1.17, 5.1.99.4, 5.3.3.8, 6.2.1.- | (HADHA and HADHB) or (ACAA1 and HADHA) or ECHS1 or (ACAT1 and HADH) or HSD17B10 or ACOX3 or ACOT7 or ACOT8 or DECR1 or ACOT2 or SLC27A1 or HSD17B4 or BAAT or SLC27A2 or SLC27A3 or AASDH or ACOX1 or ACSF2 or SLC27A4 or ACAA2 or ECI1 or ACSF3 or ACOT4 or ACOT1 or ECI2 or AMACR or DECR2 | -
3-hydroxyacyl-CoA dehydrogenase (9-carboxy-gamma-tocotrienol) | 9-carboxy-gamma-tocotrienol + ATP + CoA + 2 H2O + NAD+ -> 7-carboxy-gamma-tocotrienol + AMP + 2 H+ + NADH + PPi + propanoyl-CoA | mitochondria | 1.1.1.35, 1.3.3.6, 2.3.1.176, 2.3.1.16, 3.1.2.2, 4.2.1.17, 5.1.99.4, 6.2.1.- | (HADHA and HADHB) or (ACAA1 and HADHA) or ECHS1 or (ACAT1 and HADH) or HSD17B10 or ACOX3 or ACOT7 or ACOT8 or ACOT2 or SLC27A1 or HSD17B4 or BAAT or SLC27A2 or SLC27A3 or AASDH or ACOX1 or ACSF2 or SLC27A4 or ACAA2 or ACSF3 or ACOT4 or ACOT1 or AMACR | -
3-hydroxyacyl-CoA dehydrogenase (7-carboxy-gamma-tocotrienol) | 7-carboxy-gamma-tocotrienol + ATP + CoA + 2 H2O + O2 -> 5-carboxy-gamma-chromanol + acetyl-CoA + AMP + H+ + H2O2 + PPi | mitochondria | 1.1.1.35, 1.3.1.34, 1.3.3.6, 2.3.1.16, 3.1.2.2, 3.1.2.27, 4.2.1.17, 5.1.99.4, 5.3.3.8, 6.2.1.- | (HADHA and HADHB) or (ACAA1 and HADHA) or ECHS1 or (ACAT1 and HADH) or HSD17B10 or ACOX3 or ACOT7 or ACOT8 or DECR1 or ACOT2 or SLC27A1 or HSD17B4 or BAAT or SLC27A2 or SLC27A3 or AASDH or ACOX1 or ACSF2 or SLC27A4 or ACAA2 or ECI1 or ACSF3 or ACOT4 or ACOT1 or ECI2 or AMACR or DECR2 | -
3-hydroxyacyl-CoA dehydrogenase (5-carboxy-gamma-chromanol) | 5-carboxy-gamma-chromanol + ATP + CoA + 2 H2O + NAD+ + O2 -> AMP + gamma-carboxyethyl-hydroxychroman + 2 H+ + H2O2 + NADH + PPi + propanoyl-CoA | mitochondria | 1.1.1.35, 1.3.3.6, 2.3.1.176, 2.3.1.16, 3.1.2.2, 4.2.1.17, 5.1.99.4, 6.2.1.- | (HADHA and HADHB) or (ACAA1 and HADHA) or ECHS1 or (ACAT1 and HADH) or HSD17B10 or ACOX3 or ACOT7 or ACOT8 or ACOT2 or SLC27A1 or HSD17B4 or BAAT or SLC27A2 or SLC27A3 or AASDH or ACOX1 or ACSF2 or SLC27A4 or ACAA2 or ACSF3 or ACOT4 or ACOT1 or AMACR | -
leukotriene-B4 20-monooxygenase (gamma-tocopherol) | gamma-tocopherol + H+ + NADPH + O2 -> 13-hydroxy-gamma-tocopherol + H2O + NADP+ | endoplasmic reticulum | 1.14.14.94 | CYP4F11 or CYP4F22 or CYP4F2 or CYP4F8 or CYP4F3 | 11997390
13-carboxy-gamma-tocopherol oxidation | 13-carboxy-gamma-tocopherol + ATP + CoA + 2 H2O + NAD+ + O2 -> 11-carboxy-gamma-chromanol + AMP + 2 H+ + H2O2 + NADH + PPi + propanoyl-CoA | mitochondria | - | - | -
3-hydroxyacyl-CoA dehydrogenase (11-carboxy-gamma-chromanol) | 11-carboxy-gamma-chromanol + ATP + CoA + 2 H2O + NAD+ + O2 -> 9-carboxy-gamma-chromanol + acetyl-CoA + AMP + 2 H+ + H2O2 + NADH + PPi | mitochondria | 1.1.1.35, 1.3.3.6, 2.3.1.176, 2.3.1.16, 3.1.2.2, 4.2.1.17, 5.1.99.4, 6.2.1.- | (HADHA and HADHB) or (ACAA1 and HADHA) or ECHS1 or (ACAT1 and HADH) or HSD17B10 or ACOX3 or ACOT7 or ACOT8 or ACOT2 or SLC27A1 or HSD17B4 or BAAT or SLC27A2 or SLC27A3 or AASDH or ACOX1 or ACSF2 or SLC27A4 or ACAA2 or ACSF3 or ACOT4 or ACOT1 or AMACR | -
3-hydroxyacyl-CoA dehydrogenase (9-carboxy-gamma-chromanol) | 9-carboxy-gamma-chromanol + ATP + CoA + 2 H2O + NAD+ + O2 -> 7-carboxy-gamma-chromanol + AMP + 2 H+ + H2O2 + NADH + PPi + propanoyl-CoA | mitochondria | 1.1.1.35, 1.3.3.6, 2.3.1.176, 2.3.1.16, 3.1.2.2, 4.2.1.17, 5.1.99.4, 6.2.1.- | (HADHA and HADHB) or (ACAA1 and HADHA) or ECHS1 or (ACAT1 and HADH) or HSD17B10 or ACOX3 or ACOT7 or ACOT8 or ACOT2 or SLC27A1 or HSD17B4 or BAAT or SLC27A2 or SLC27A3 or AASDH or ACOX1 or ACSF2 or SLC27A4 or ACAA2 or ACSF3 or ACOT4 or ACOT1 or AMACR | -
3-hydroxyacyl-CoA dehydrogenase (7-carboxy-gamma-chromanol) | 7-carboxy-gamma-chromanol + ATP + CoA + 2 H2O + NAD+ + O2 -> 5-carboxy-gamma-chromanol + acetyl-CoA + AMP + 2 H+ + H2O2 + NADH + PPi | mitochondria | 1.1.1.35, 1.3.3.6, 2.3.1.176, 2.3.1.16, 3.1.2.2, 4.2.1.17, 5.1.99.4, 6.2.1.- | (HADHA and HADHB) or (ACAA1 and HADHA) or ECHS1 or (ACAT1 and HADH) or HSD17B10 or ACOX3 or ACOT7 or ACOT8 or ACOT2 or SLC27A1 or HSD17B4 or BAAT or SLC27A2 or SLC27A3 or AASDH or ACOX1 or ACSF2 or SLC27A4 or ACAA2 or ACSF3 or ACOT4 or ACOT1 or AMACR | -
13-carboxy-alpha-tocopherol oxidation | 13-carboxy-alpha-tocopherol + ATP + CoA + 2 H2O + NAD+ + O2 -> 11-carboxy-alpha-chromanol + AMP + 2 H+ + H2O2 + NADH + PPi + propanoyl-CoA | mitochondria | - | - | -
3-hydroxyacyl-CoA dehydrogenase (11-carboxy-alpha-chromanol) | 11-carboxy-alpha-chromanol + ATP + CoA + 2 H2O + NAD+ + O2 -> 9-carboxy-alpha-chromanol + acetyl-CoA + AMP + 2 H+ + H2O2 + NADH + PPi | mitochondria | 1.1.1.35, 1.3.3.6, 2.3.1.176, 2.3.1.16, 3.1.2.2, 4.2.1.17, 5.1.99.4, 6.2.1.- | (HADHA and HADHB) or (ACAA1 and HADHA) or ECHS1 or (ACAT1 and HADH) or HSD17B10 or ACOX3 or ACOT7 or ACOT8 or ACOT2 or SLC27A1 or HSD17B4 or BAAT or SLC27A2 or SLC27A3 or AASDH or ACOX1 or ACSF2 or SLC27A4 or ACAA2 or ACSF3 or ACOT4 or ACOT1 or AMACR | -
3-hydroxyacyl-CoA dehydrogenase (9-carboxy-alpha-chromanol) | 9-carboxy-alpha-chromanol + ATP + CoA + 2 H2O + NAD+ + O2 -> 7-carboxy-alpha-chromanol + AMP + 2 H+ + H2O2 + NADH + PPi + propanoyl-CoA | mitochondria | 1.1.1.35, 1.3.3.6, 2.3.1.176, 2.3.1.16, 3.1.2.2, 4.2.1.17, 5.1.99.4, 6.2.1.- | (HADHA and HADHB) or (ACAA1 and HADHA) or ECHS1 or (ACAT1 and HADH) or HSD17B10 or ACOX3 or ACOT7 or ACOT8 or ACOT2 or SLC27A1 or HSD17B4 or BAAT or SLC27A2 or SLC27A3 or AASDH or ACOX1 or ACSF2 or SLC27A4 or ACAA2 or ACSF3 or ACOT4 or ACOT1 or AMACR | -
7-carboxy-alpha-chromanol oxidation | 7-carboxy-alpha-chromanol + ATP + CoA + 2 H2O + NAD+ + O2 -> 5-carboxy-alpha-chromanol + acetyl-CoA + AMP + 2 H+ + H2O2 + NADH + PPi | mitochondria | - | - | -
peroxidase (thiocyanate) | H+ + H2O2 + thiocyanate <-> H2O + hypothiocyanite | cytosol | 1.11.1.7, 1.2.4.4, 1.8.1.4 | EPX or LPO | 11013238, 31989833
chloride:hydrogen-peroxide oxidoreductase (hypochlorite-forming) | H2O + hypochlorite <-> chloride + H+ + H2O2 | cytosol | 1.11.1.7 | EPX or PRDX6 or LPO | 10753880
peroxidase (hypochlorite) | H+ + hypochlorite + nitrite <-> H2O + nitryl-chloride | cytosol | 1.11.1.7 | EPX or PXDN or LPO | 9450756
1-Phosphatidyl-1D-myo-inositol 3,4-bisphosphate 3-phosphohydrolase | 1-phosphatidyl-1D-myo-inositol-3,4-bisphosphate + H2O -> 1-phosphatidyl-1D-myo-inositol-4-phosphate + Pi | cytosol | 3.1.3.67 | TPTE2 or PTEN | -
1-phosphatidyl-1D-myo-inositol-4,5-bisphosphate 4-phosphohydrolase | H2O + phosphatidylinositol-4,5-bisphosphate -> 1-phosphatidyl-1D-myo-inositol-5-phosphate + Pi | cytosol | 3.1.3.78 | PIP4P2 or PIP4P1 | -
phosphatidylinositol-3,4,5-trisphosphate 3-phosphatase | 1-phosphatidyl-1D-myo-inositol-5-phosphate + H2O -> PI pool + Pi | cytosol | 3.1.3.67 | TPTE2 or PTEN | 7556092, 9367831
lipid droplet formation | 0.19 1,2-diacylglycerol-LD-TAG pool + 0.0014 1-acyl-PE pool + 0.0024 1-radyl-2-acyl-sn-glycero-3-phosphocholine + 0.0006 2-lysolecithin pool + 0.005 cholesterol + 0.34 cholesterol-ester pool + 0.0008 O-1-alk-1-enyl-2-acyl-sn-glycero-3-phosphoethanolamine + 0.0092 PC-LD pool + 0.0034 PE-LD pool + 0.0016 PI pool + 0.0002 PS-LD pool + 0.0004 SM pool + 0.44 TAG-LD pool + 0.005 fatty acid pool -> lipid droplet | cytosol | - | PLIN3 or FITM1 or PLIN2 or PLIN1 or PLIN4 or BSCL2 or FITM2 | -
1-phosphatidylinositol-4-phosphate 5-kinase (PI pool) | ATP + PI pool -> 1-phosphatidyl-1D-myo-inositol-5-phosphate + ADP + H+ | cytosol | 2.7.1.68 | PIP5K1B or PIP5K1A or PIP5KL1 or PIP5K1C | 9211928, 10231032, 11493657, 10358929
phosphatidylinositol 3-kinase (1-phosphatidyl-1D-myo-inositol-5-phosphate) | 1-phosphatidyl-1D-myo-inositol-5-phosphate + ATP -> 1-phosphatidyl-myo-inositol-3,5-bisphosphate + ADP + H+ | cytosol | 2.7.1.137 | PIK3C3 | 9211928, 9043658, 11493657, 10358929
1-phosphatidyl-myo-inositol-3,5-bisphosphate hydrolysis | 1-phosphatidyl-myo-inositol-3,5-bisphosphate + H2O -> 1-phosphatidyl-1D-myo-inositol-3-phosphate + Pi | cytosol | 3.1.3.- | (VAC14 and FIG4 and PIKFYVE) or (MTMR6 and ENSG00000285032) or (SPTLC1 and SACM1L and SPTLC2) or TNS2 or MTMR7 or MTMR1 or MTMR2 or MTMR8 or NT5DC3 or SGPP1 or CTDSPL2 or PTPRQ or DUSP11 or MTMR14 or INPPL1 or PMPCA or INPP5F or ASB12 or PLPP6 or MDP1 | -
cholesterol phosphorylation | 20.7045 ATP + 0.020401 cholesterol + 0.011658 CL pool + 0.27519 glucose-6-phosphate + 20.6508 H2O + 0.15446 PC-LD pool + 0.055374 PE-LD pool + 0.002914 PG-CL pool + 0.023315 PI pool + 0.005829 PS-LD pool + 0.017486 SM pool -> 20.6508 ADP + 20.6508 H+ + 20.6508 Pi + biomass | cytosol | - | - | - Closed in the default model.
Lipid pool for biomass reaction | 0.1155 cholesterol + 0.0115 cholesterol-ester pool + 0.0205 CL pool + 0.5029 PC-LD pool + 0.1905 PE-LD pool + 0.0096 PG-CL pool + 0.0692 PI pool + 0.019 PS-LD pool + 0.0613 SM pool -> lipid pool biomass | cytosol | - | - | -
1-phosphatidylinositol-4-phosphate 5-kinase | 1-phosphatidyl-1D-myo-inositol-3,4-bisphosphate + ATP -> ADP + H+ + phosphatidylinositol-3,4,5-trisphosphate | cytosol | 2.7.1.68 | PIP5K1B or PIP5K1A or PIP5KL1 or PIP5K1C | 9211928, 10231032, 11493657, 10358929
phosphatidylinositol-3,4,5-trisphosphate 3-phosphatase | H2O + phosphatidylinositol-3,4,5-trisphosphate -> phosphatidylinositol-3,5-bisphosphate + Pi | cytosol | 3.1.3.67 | TPTE2 or PTEN | 7556092
phosphatidylinositol-3,5-bisphosphate hydrolysis | H2O + phosphatidylinositol-3,5-bisphosphate -> 1-phosphatidyl-1D-myo-inositol-5-phosphate + Pi | cytosol | 3.1.3.- | (VAC14 and FIG4 and PIKFYVE) or (MTMR6 and ENSG00000285032) or (SPTLC1 and SACM1L and SPTLC2) or TNS2 or MTMR7 or PHPT1 or MTMR1 or MTMR2 or MTMR8 or NT5DC3 or NT5C or CTDSPL2 or PTPRQ or MTMR14 or INPPL1 or PMPCA or INPP5F or NT5M or PLPP6 or MDP1 | 7556092
1-phosphatidylinositol-4-phosphate 5-kinase | ATP + phosphatidylinositol-3,5-bisphosphate -> ADP + H+ + phosphatidylinositol-3,4,5-trisphosphate | cytosol | 2.7.1.68 | PIP5K1A or PIP5KL1 or PIP5K1C | 9211928, 10231032, 11493657, 10358929
peroxidase (urate) | H2O2 + urate <-> alloxan + 2 H+ + urea | extracellular | 1.11.1.7 | EPX or PXDN or LPO | 10600166
5-hydroxyisourate decarboxylation | 5-hydroxyisourate + H2O -> allantoin + CO2 | cytosol | - | - | 8248161, 11342423
carboxylesterase (retinyl-ester) | H2O + retinyl-ester -> H+ + retinol + fatty acid pool | cytosol | 3.1.1.1, 3.1.1.3 | PNPLA4 or LIPE or PNPLA3 or LIPG or AADAC or DAGLA or RBP4 or CES5A or DAGLB or LIPC or CEL or CES3 or CES2 or PNLIP or PNPLA2 or LIPF or PNLIPRP1 or CES1 or PNLIPRP3 or PNLIPRP2 | -
cytochrome P450 (retinol) | NADPH + O2 + retinol -> 4-oxoretinol + H+ + H2O + NADP+ | cytosol | 1.14.-.- | CYP26A1 | -
11-cis-retinol to vitamin A derivatives conversion | 11-cis-retinol [cytosol] + 18-hydroxy-all-trans-retinoate [cytosol] + 18-hydroxy-all-trans-retinoate [endoplasmic reticulum] + 4-hydroxyvitamin A1 [cytosol] + 4-hydroxyvitamin A1 [endoplasmic reticulum] + 4-OH-13-cis-retinal [cytosol] + 4-OH-13-cis-retinal [endoplasmic reticulum] + 4-OH-retinal [cytosol] + 4-OH-retinal [endoplasmic reticulum] + 4-oxo-13-cis-retinoate [endoplasmic reticulum] + 4-oxo-9-cis-retinal [cytosol] + 4-oxo-9-cis-retinal [endoplasmic reticulum] + 4-oxo-9-cis-retinoyl-beta-glucuronide [cytosol] + 4-oxo-9-cis-retinoyl-beta-glucuronide [endoplasmic reticulum] + 4-oxo-all-trans-retinoate [cytosol] + 4-oxo-all-trans-retinoate [endoplasmic reticulum] + 4-oxoretinol [cytosol] + 5,8-epoxy-13-cis-retinoate [cytosol] + 9-cis-retinol [cytosol] + N-retinylidene-N-retinylethanolamine [cytosol] -> vitamin A derivatives [cytosol] | several | - | - | -
MAR20068 | 4-oxoretinol + NAD+ -> H+ + NADH + all-trans-4-oxoretinal | cytosol | 1.1.1.- | ADH1B | -
cytochrome P450 (4-OH-9-cis-retinal) | 4-OH-9-cis-retinal + H+ + NADPH + O2 -> 4-oxo-9-cis-retinal + 2 H2O + NADP+ | cytosol | 1.14.14.1 | CYP1A2 | -
cytochrome P450 (4-OH-9-cis-retinal) | 4-OH-9-cis-retinal + H+ + NADPH + O2 -> 4-oxo-9-cis-retinal + 2 H2O + NADP+ | endoplasmic reticulum | 1.14.14.1 | CYP1A2 | -
9,13-cis-retinoate to 9-cis-retinoate conversion | 9,13-cis-retinoate <-> 9-cis-retinoate | cytosol | 5.-.-.- | - | 9380738
cytochrome P450 (9-cis-retinoate) | 9-cis-retinoate + NADPH + O2 -> 4-oxo-9-cis-retinoate + H+ + H2O + NADP+ | cytosol | 1.14.-.- | CYP26B1 | 12091498, 10823918
glucuronosyltransferase (4-oxo-9-cis-retinoate) | 4-oxo-9-cis-retinoate + UDP-glucuronate <-> 4-oxo-9-cis-retinoyl-beta-glucuronide + UDP | cytosol | 2.4.1.17 | UGT2B10 or UGT2A3 or UGT2B28 or UGT3A1 or UGT2B4 or UGT1A6 or UGT3A2 or UGT2B7 or UGT2A1 or UGT2B15 or UGT2B17 or UGT2B11 or UGT1A5 or UGT1A9 or UGT1A1 or UGT1A8 or UGT1A10 or UGT1A3 or UGT1A7 or UGT1A4 | 8295481
glucuronosyltransferase (9-cis-retinoate) | 9-cis-retinoate + UDP-glucuronate -> 9-cis-retinoyl-beta-D-glucuronide + UDP | cytosol | 2.4.1.17 | UGT2B10 or UGT2A3 or UGT2B28 or UGT3A1 or UGT2B4 or UGT1A6 or UGT3A2 or UGT2B7 or UGT2A1 or UGT2B15 or UGT2B17 or UGT2B11 or UGT1A5 or UGT1A9 or UGT1A1 or UGT1A8 or UGT1A10 or UGT1A3 or UGT1A7 or UGT1A4 | 8295481
cytochrome P450 (9-cis-retinoate) | 9-cis-retinoate + NADPH + O2 -> 4-oxo-9-cis-retinoate + H+ + H2O + NADP+ | endoplasmic reticulum | 1.14.-.- | CYP26B1 | 12091498, 10823918
glucuronosyltransferase (4-oxo-9-cis-retinoate) | 4-oxo-9-cis-retinoate + UDP-glucuronate -> 4-oxo-9-cis-retinoyl-beta-glucuronide + UDP | endoplasmic reticulum | 2.4.1.17 | UGT2B10 or UGT2A3 or UGT2B28 or UGT3A1 or UGT2B4 or UGT1A6 or UGT3A2 or UGT2B7 or UGT2A1 or UGT2B15 or UGT2B17 or UGT2B11 or UGT1A5 or UGT1A9 or UGT1A1 or UGT1A8 or UGT1A10 or UGT1A3 or UGT1A7 or UGT1A4 | 8295481
glucuronosyltransferase (9-cis-retinoate) | 9-cis-retinoate + UDP-glucuronate -> 9-cis-retinoyl-beta-D-glucuronide + UDP | endoplasmic reticulum | 2.4.1.17 | UGT2B10 or UGT2A3 or UGT2B28 or UGT3A1 or UGT2B4 or UGT1A6 or UGT3A2 or UGT2B7 or UGT2A1 or UGT2B15 or UGT2B17 or UGT2B11 or UGT1A5 or UGT1A9 or UGT1A1 or UGT1A8 or UGT1A10 or UGT1A3 or UGT1A7 or UGT1A4 | 8295481
glucuronosyltransferase (13-cis-retinoate) | 13-cis-retinoate + UDP-glucuronate -> 13-cis-retinoyl-beta-D-glucuronide + UDP | endoplasmic reticulum | 2.4.1.17 | UGT2B10 or UGT2A3 or UGT2B28 or UGT3A1 or UGT2B4 or UGT1A6 or UGT3A2 or UGT2B7 or UGT2A1 or UGT2B15 or UGT2B17 or UGT2B11 or UGT1A5 or UGT1A9 or UGT1A1 or UGT1A8 or UGT1A10 or UGT1A3 or UGT1A7 or UGT1A4 | 10702251
cytochrome P450 (13-cis-retinoate) | 13-cis-retinoate + H+ + NADPH + O2 -> 4-oxo-13-cis-retinoate + H2O + NADP+ | cytosol | 1.14.-.- | CYP26B1 | 12091498, 10823918
cytochrome P450 (13-cis-retinoate) | 13-cis-retinoate + H+ + NADPH + O2 -> 4-oxo-13-cis-retinoate + H2O + NADP+ | endoplasmic reticulum | 1.14.-.- | CYP26B1 | 12091498, 10823918
A2PE-H2 hydrolysis | A2PE-H2 + H2O <-> APE + H+ + retinal | cytosol | - | - | -
APE hydrolysis | APE + H+ + H2O <-> PE-LD pool + retinal | cytosol | - | - | -
A2PE-H2 to A2PE conversion | A2PE-H2 + FAD <-> A2PE + FADH2 | cytosol | - | - | -
A2PE hydrolysis | A2PE + H2O <-> H+ + N-retinylidene-N-retinylethanolamine + phosphatidate-LD-PE pool | cytosol | - | - | -
cytochrome P450 (4-hydroxy-all-trans-retinoate) | 4-hydroxy-all-trans-retinoate + H+ + NADPH + O2 -> 4-oxo-all-trans-retinoate + 2 H2O + NADP+ | cytosol | 1.14.-.- | CYP26B1 | -
cytochrome P450 (4-hydroxy-all-trans-retinoate) | 4-hydroxy-all-trans-retinoate + H+ + NADPH + O2 -> 4-oxo-all-trans-retinoate + 2 H2O + NADP+ | endoplasmic reticulum | 1.14.-.- | CYP26B1 | -
glucuronosyltransferase (4-hydroxy-all-trans-retinoate) | 4-hydroxy-all-trans-retinoate + UDP-glucuronate -> H+ + rac-4-hydroxy-4-O-(beta-D-glucuronide)-all-trans-retinoate + UDP | endoplasmic reticulum | 2.4.1.17 | UGT2B10 or UGT2A3 or UGT2B28 or UGT3A1 or UGT2B4 or UGT1A6 or UGT3A2 or UGT2B7 or UGT2A1 or UGT2B15 or UGT2B17 or UGT2B11 or UGT1A5 or UGT1A9 or UGT1A1 or UGT1A8 or UGT1A10 or UGT1A3 or UGT1A7 or UGT1A4 | -
catechol O-methyltransferase (L-dopa) | L-dopa + SAM -> 3-O-methyldopa + H+ + SAH | cytosol | 2.1.1.6 | COMT or LRRC51 | 12075857
salsolinol-1-carboxylate hydrolysis | H2O + salsolinol-1-carboxylate <-> dopamine + pyruvate | cytosol | - | - | 10556560, 10556560, 8891914, 8891914, 8891914, 10556560
catechol O-methyltransferase (salsolinol-1-carboxylate) | salsolinol-1-carboxylate + SAM -> H+ + SAH + salsoline-1-carboxylate | cytosol | 2.1.1.6 | COMT or LRRC51 | 8891913, 10556560, 10556560, 8891913, 10556560, 10556560, 8891913, 8891913
dopa decarboxylase (salsolinol-1-carboxylate) | salsolinol-1-carboxylate -> 1,2-dehydrosalsolinol + CO2 + 2 H+ | cytosol | 4.1.1.28 | DDC | 10556560, 8891913, 10556560, 8891913, 10556560, 8891913, 10556560, 8891913
peroxidase (dopamine-O-quinone) | dopamine-O-quinone + H2O2 -> dopaminochrome + H+ + 2 H2O | cytosol | 1.11.1.7, 1.11.1.8, 1.11.2.2 | EPX or MPO or TPO or LPO | -
crystallin zeta (aminochrome-O-semiquinone) | aminochrome-O-semiquinone + NADP+ <-> dopaminochrome + NADPH | cytosol | 1.6.5.5 | CRYZ | -
crystallin zeta (dopaminochrome) | dopaminochrome + H+ + NADPH <-> leukoaminochrome + NADP+ | cytosol | 1.6.5.5 | CRYZ | 9164836
adrenaline to adrenochrome conversion | adrenaline + O2 -> adrenochrome + H+ + 2 H2O | cytosol | - | - | -
crystallin zeta (adrenochrome-O-semiquinone) | adrenochrome-O-semiquinone + H+ + NADP+ <-> adrenochrome + NADPH | cytosol | 1.6.5.5 | CRYZ | 9164836
crystallin zeta (noradrenochrome-O-semiquinone) | H+ + NADP+ + noradrenochrome-O-semiquinone <-> NADPH + noradrenochrome | cytosol | 1.6.5.5 | CRYZ | 9164836
glucuronosyltransferase (3,3,5-triiodo-L-thyronine-beta-D-glucuronoside) | 3,3,5-triiodo-L-thyronine-beta-D-glucuronoside + H+ + UDP <-> reverse triiodthyronine + UDP-glucuronate | cytosol | 2.4.1.17 | UGT2B10 or UGT2A3 or UGT2B28 or UGT3A1 or UGT2B4 or UGT1A6 or UGT3A2 or UGT2B7 or UGT2A1 or UGT2B15 or UGT2B17 or UGT2B11 or UGT1A5 or UGT1A9 or UGT1A1 or UGT1A8 or UGT1A10 or UGT1A3 or UGT1A7 or UGT1A4 | 1339448, 7263841, 8405382
thyroxine 5'-deiodinase (3,3-diiodo-L-thyronine) | 3,3-diiodo-L-thyronine + iodide + NADP+ <-> NADPH + reverse triiodthyronine | cytosol | 1.21.99.4 | DIO2 or DIO1 | -
sulfotransferase (PAPS) | PAPS + reverse triiodthyronine -> 3,5,3-triiodothyronine-4-sulfate + H+ + PAP | cytosol | 2.8.2.- | SULT1B1 or SULT1C2 | 10199779, 9463486, 8767510, 11397879, 12039030
steroid sulfatase (3,5,3-triiodothyronine-4-sulfate) | 3,5,3-triiodothyronine-4-sulfate + H2O -> H+ + reverse triiodthyronine + sulfate | cytosol | 3.1.6.2 | STS | 3988241, 8767510, 2765556, 7263841, 11861502
Glucuronosyltransferase | UDP-glucuronate + 2-Hydroxyamino-3,8-Dimethylimidazo[4,5-F]Quinoxaline -> H+ + UDP + 2-Hydroxyamino-Meiqx-N2-(Beta-1-Glucosiduronyl)-2-Hydroxyamino-3,8-Dimethylimidazo[4,5-F]Quinoxaline | cytosol | 2.4.1.17 | UGT1A1 | 10537291
glucuronosyltransferase (gamma-carboxyethyl-hydroxychroman) | gamma-carboxyethyl-hydroxychroman + UDP-glucuronate -> gamma-CEHC-glucuronide + UDP | cytosol | 2.4.1.17 | UGT2B10 or UGT2A3 or UGT2B28 or UGT3A1 or UGT2B4 or UGT1A6 or UGT3A2 or UGT2B7 or UGT2A1 or UGT2B15 or UGT2B17 or UGT2B11 or UGT1A5 or UGT1A9 or UGT1A1 or UGT1A8 or UGT1A10 or UGT1A3 or UGT1A7 or UGT1A4 | 10191290
3-carboxy-alpha-chromanol to vitamin E derivatives conversion | 3-carboxy-alpha-chromanol + gamma-CEHC-glucuronide -> vitamin E derivatives | cytosol | - | - | -
klotho (gamma-CEHC-glucuronide) | gamma-CEHC-glucuronide + H2O <-> gamma-carboxyethyl-hydroxychroman + glucuronate + H+ | cytosol | 3.2.1.31 | KL | 10191290, 10191290
glucuronosyltransferase (3-carboxy-alpha-chromanol) | 3-carboxy-alpha-chromanol + UDP-glucuronate -> alpha-CEHC-glucuronide + UDP | cytosol | 2.4.1.17 | UGT2B10 or UGT2A3 or UGT2B28 or UGT3A1 or UGT2B4 or UGT1A6 or UGT3A2 or UGT2B7 or UGT2A1 or UGT2B15 or UGT2B17 or UGT2B11 or UGT1A5 or UGT1A9 or UGT1A1 or UGT1A8 or UGT1A10 or UGT1A3 or UGT1A7 or UGT1A4 | 10191290
klotho (alpha-CEHC-glucuronide) | alpha-CEHC-glucuronide + H2O -> 3-carboxy-alpha-chromanol + glucuronate + H+ | cytosol | 3.2.1.31 | KL | 10191290, 11818531, 11087858, 10690708
glucuronosyltransferase (4-hydroxy-all-trans-retinoate) | 4-hydroxy-all-trans-retinoate + UDP-glucuronate -> H+ + rac-4-hydroxy-4-O-(beta-D-glucuronide)-all-trans-retinoate + UDP | cytosol | 2.4.1.17 | UGT2B10 or UGT2A3 or UGT2B28 or UGT3A1 or UGT2B4 or UGT1A6 or UGT3A2 or UGT2B7 or UGT2A1 or UGT2B15 or UGT2B17 or UGT2B11 or UGT1A5 or UGT1A9 or UGT1A1 or UGT1A8 or UGT1A10 or UGT1A3 or UGT1A7 or UGT1A4 | -
kynurenine glucuronidation | 2 H+ + kynurenine + UDP-glucuronate -> 3-hydroxykynurenine-O-beta-D-glucoside + UDP | cytosol | - | - | -
thyroxine 5'-deiodinase (3,5-diiodo-L-thyronine) | 3,5-diiodo-L-thyronine + NADPH <-> 3-monoiodo-L-thyronine + iodide + NADP+ | cytosol | 1.21.99.4 | DIO2 or DIO1 | -
thyroxine 5'-deiodinase (3,5-diiodo-L-thyronine) | 3,5-diiodo-L-thyronine + iodide + NADP+ <-> NADPH + triiodothyronine | cytosol | 1.21.99.4 | DIO2 or DIO1 | -
thyroxine 5'-deiodinase (3,5-diiodo-L-thyronine) | 3,5-diiodo-L-thyronine + NADPH <-> 3-monoiodo-L-thyronine + iodide + NADP+ | endoplasmic reticulum | 1.21.99.4 | DIO2 or DIO1 | -
thyroxine 5'-deiodinase (3,3-diiodo-L-thyronine) | 3,3-diiodo-L-thyronine + iodide + NADP+ <-> NADPH + reverse triiodthyronine | endoplasmic reticulum | 1.21.99.4 | DIO2 or DIO1 | -
glucuronosyltransferase (reverse triiodthyronine) | reverse triiodthyronine + UDP-glucuronate -> 3,3,5-triiodo-L-thyronine-beta-D-glucuronoside + H+ + UDP | endoplasmic reticulum | 2.4.1.17 | UGT2B10 or UGT2A3 or UGT2B28 or UGT3A1 or UGT2B4 or UGT1A6 or UGT3A2 or UGT2B7 or UGT2A1 or UGT2B15 or UGT2B17 or UGT2B11 or UGT1A5 or UGT1A9 or UGT1A1 or UGT1A8 or UGT1A10 or UGT1A3 or UGT1A7 or UGT1A4 | 1339448, 7263841, 8405382
thyroxine 5'-deiodinase (3,5-diiodo-L-thyronine) | 3,5-diiodo-L-thyronine + iodide + NADP+ <-> NADPH + triiodothyronine | endoplasmic reticulum | 1.21.99.4 | DIO2 or DIO1 | -
1,4-benzothiazine-O-quinonimine hydrolysis | 1,4-benzothiazine-O-quinonimine + H+ + H2O <-> 5-(S-L-cysteinyl)-dopaquinone | cytosol | - | - | 10490271, 10806337
5-(S-L-cysteinyl)-dopaquinone to 5-S-cysteinyldopa conversion | 5-(S-L-cysteinyl)-dopaquinone + L-dopa <-> 5-S-cysteinyldopa + L-dopaquinone | cytosol | - | - | 10903891, 10903891, 10903891
1,4-benzothiazine-O-quinonimine to 3,4-dihydro-1,4-benzothiazine-3... conversion | 1,4-benzothiazine-O-quinonimine + 5-S-cysteinyldopa <-> 3,4-dihydro-1,4-benzothiazine-3-carboxylate + 5-(S-L-cysteinyl)-dopaquinone | cytosol | - | - | 10490271, 10806337
3,4-dihydro-1,4-benzothiazine-3-carboxylate decarboxylation | 3,4-dihydro-1,4-benzothiazine-3-carboxylate -> benzothiazine + CO2 + H+ | cytosol | - | - | 10806337, 10490271
3,5-dihydroxy-3,4-dihydro-1,4-benzothiazine to benzothiazine conversion | 3,5-dihydroxy-3,4-dihydro-1,4-benzothiazine <-> benzothiazine + H2O | cytosol | - | - | 10806337, 10490271
crystallin zeta (L-dopachrome) | L-dopachrome + NADPH <-> dopachrome-O-semiquinone + H+ + NADP+ | cytosol | 1.6.5.5 | CRYZ | 12582999, 10903891, 10903891, 12582999, 10903891, 12582999, 10903891, 12582999
coenzyme Q3, methyltransferase (3-demethylubiquinol-10) | 3-demethylubiquinol-10 + SAM -> H+ + SAH + ubiquinol | mitochondria | 2.1.1.64 | COQ9 and COQ5 and COQ7 and COQ3 and COQ6 and COQ4 | -
methylcrotonoyl-CoA carboxylase (2-methylglutaconic acid) | 2-methylglutaconic acid + CoA + H+ <-> 2-methylglutaconyl-CoA + H2O | mitochondria | 6.4.1.4 | MCCC1 and MCCC2 | 7059658
methylcrotonoyl-CoA carboxylase (2-methylglutaconyl-CoA) | 2-methylglutaconyl-CoA + ADP + H+ + Pi <-> ATP + HCO3- + tiglyl-CoA | mitochondria | 6.4.1.4 | MCCC1 and MCCC2 | 7059658
MAR20112 | apoC-lys_btn + ATP + HCO3- -> ADP + carboxybiotin-carboxyl-carrier + H+ + Pi | mitochondria | 6.4.1.2 | ACACB | 10677481, 16721829, 17126822, 235695, 24055, 6116153, 6116159, 6116163, 6138355, 7732023, 9099716
primary-amine oxidase (spermine) | FAD + H2O + spermine -> FADH2 + H+ + NH3 + spermine monoaldehyde | peroxisome | 1.4.3.21, 1.4.3.22 | AOC1 or AOC3 or AOC2 | 7040832, 10047787
primary-amine oxidase (spermine monoaldehyde) | FAD + H2O + spermine monoaldehyde -> FADH2 + H+ + NH3 + spermine dialdehyde | peroxisome | 1.4.3.21, 1.4.3.22 | AOC1 or AOC3 or AOC2 | 10047787, 7040832
primary-amine oxidase (spermidine) | FAD + H2O + spermidine -> FADH2 + H+ + NH3 + spermidine monoaldehyde 1 | peroxisome | 1.4.3.21, 1.4.3.22 | AOC1 or AOC3 or AOC2 | 10047787, 7040832
primary-amine oxidase (spermidine monoaldehyde 1) | FAD + H2O + spermidine monoaldehyde 1 -> FADH2 + H+ + NH3 + spermidine dialdehyde | peroxisome | 1.4.3.21, 1.4.3.22 | AOC1 or AOC3 or AOC2 | 7040832, 10047787
primary-amine oxidase (spermidine) | FAD + H2O + spermidine -> FADH2 + H+ + NH3 + spermidine monoaldehyde 2 | peroxisome | 1.4.3.21, 1.4.3.22 | AOC1 or AOC3 or AOC2 | 7040832, 10047787
primary-amine oxidase (spermidine monoaldehyde 2) | FAD + H2O + spermidine monoaldehyde 2 -> FADH2 + H+ + NH3 + spermidine dialdehyde | peroxisome | 1.4.3.21, 1.4.3.22 | AOC1 or AOC3 or AOC2 | 10047787, 7040832
N(1)-acetylpolyamine oxidase (N1,N12-diacetylspermine) | FAD + H2O + N1,N12-diacetylspermine -> acetamidopropanal + FADH2 + N1-acetylspermidine | peroxisome | 1.5.3.13, 1.5.3.16 | SMOX or PAOX | 11454677, 9359869, 9359869, 9359869, 11454677, 9359869, 11454677, 11454677, 9359869, 9359869, 11454677, 9359869, 11454677, 11454677, 9359869, 11454677, 9359869, 11454677, 9359869, 11454677
deoxyhypusine synthase (1,3-diaminopropane) | 1,3-diaminopropane + 1-pyrroline <-> dehydrospermidine | cytosol | 2.5.1.46 | DHPS | 9188485, 9188485, 9188485, 9188485
3-phosphoadenylylselenate reduction | 3-phosphoadenylylselenate + NADPH -> H+ + NADP+ + PAP + selenite | cytosol | - | - | -
flavin-containing monooxygenase (selenomethionine) | H+ + NADPH + O2 + selenomethionine -> H2O + NADP+ + selenomethionine-se-oxide | cytosol | 1.14.13.8 | FMO3 or FMO1 or FMO4 or FMO2 or FMO5 | 17173378, 15037206
Deoxynucleoside triphosphate:DNA deoxynucleotidyltransferase | 0.3 dATP + 0.2 dCTP + 0.2 dGTP + 0.3 dTTP -> DNA + PPi | nucleus | 2.7.7.7 | (POLE4 and POLE3) or (POLD1 and POLD3 and POLD2 and POLD4) or (POLA2 and POLA1) or (POLA2 and POLD1 and POLD3 and POLE2 and POLA1 and POLD2 and POLE4 and POLE3 and POLD4 and POLE) or REV3L or POLQ or POLB or POLI or RFC5 or TENT4A or POLK or POLM or POLN or POLG or POLL or POLH or POLG2 | -
exodeoxyribonuclease III (DNA) | DNA + H2O -> 0.3 dAMP + 0.2 dCMP + 0.2 dGMP + 0.3 dTMP + H+ | nucleus | 3.1.11.2 | (RAD1 and RAD9A) or TREX2 or TREX1 | -
nucleoside-triphosphate:RNA nucleotidyltransferase (DNA-directed) | 0.18 ATP + 0.3 CTP + 0.34 GTP + 0.18 UTP -> PPi + RNA | nucleus | 2.7.7.6, 2.7.7.19, 2.7.7.52 | (POLR3G or POLR3GL) and (PAPOLA or PAPOLG or TENT2 or PAPOLB) and (TUT7 or TUT4 or TUT1) and POLR2J and POLR3B and POLR2B and POLR3E and POLR1H and POLR1A and POLR2E and POLRMT and POLR2F and POLR3H and POLR2C and POLR2I and MTPAP and POLR1B and POLR3F and POLR1E and POLR2D and POLR2K and POLR3A and POLR3K and POLR2H and POLR2G and POLR3D and POLR1C and POLR2L and POLR2A and POLR3C and POLR1D | -